Pathway: Microbial metabolism in diverse environments - Bacillus pumilus MTCC B6033 (part 1 of 2)
KEGG pathway bpum01120
Organism: Bacillus pumilus MTCC B6033 (Prokaryotes > Bacteria > Bacilli > Bacillus)
Genes are placed on KEGG's reference pathway by orthology. The organism may not use every step.
Only part of this genome's gene assignments is listed here.
Class: Pathway map

## Pentose phosphate pathway, oxidative phase, glucose-6P => ribulose-5P (module M00006, complete in this genome)
1. beta-D-Glucose 6-phosphate <=> D-Glucono-1,5-lactone 6-phosphate. beta-D-Glucose 6-phosphate + NADP+ <=> D-Glucono-1,5-lactone 6-phosphate + NADPH + H+ (R02736, EC 1.1.1.363, 1.1.1.49). Catalysed by glucose-6-phosphate 1-dehydrogenase: BW16_11500. Alternatively: beta-D-Glucose 6-phosphate + NAD+ <=> D-Glucono-1,5-lactone 6-phosphate + NADH + H+ (R10907, EC 1.1.1.363, 1.1.1.388). Catalysed by glucose-6-phosphate 1-dehydrogenase: BW16_11500; NAD+ dependent glucose-6-phosphate dehydrogenase: BW16_14380.
2. D-Glucono-1,5-lactone 6-phosphate <=> 6-Phospho-D-gluconate. D-Glucono-1,5-lactone 6-phosphate + H2O <=> 6-Phospho-D-gluconate (R02035, EC 3.1.1.31). Catalysed by 6-phosphogluconolactonase: BW16_13385.
3. 6-Phospho-D-gluconate <=> D-Ribulose 5-phosphate. 6-Phospho-D-gluconate + NADP+ <=> D-Ribulose 5-phosphate + CO2 + NADPH + H+ (R01528, EC 1.1.1.44). Catalysed by 6-phosphogluconate dehydrogenase: BW16_11540. Alternatively: 6-Phospho-D-gluconate + NAD+ <=> D-Ribulose 5-phosphate + CO2 + NADH + H+ (R10221, EC 1.1.1.343). Catalysed by 6-phosphogluconate dehydrogenase: BW16_11540.

## Pentose phosphate pathway, non-oxidative phase, fructose-6P => ribose-5P (module M00007, complete in this genome)
1. D-Fructose 6-phosphate + D-Glyceraldehyde 3-phosphate <=> D-Erythrose 4-phosphate + D-Xylulose 5-phosphate (R01067, EC 2.2.1.1). Catalysed by transketolase: BW16_09315, BW16_12510, BW16_12515.
2. D-Erythrose 4-phosphate + D-Fructose 6-phosphate <=> Sedoheptulose 7-phosphate + D-Glyceraldehyde 3-phosphate. Sedoheptulose 7-phosphate + D-Glyceraldehyde 3-phosphate <=> D-Erythrose 4-phosphate + D-Fructose 6-phosphate (R08575, EC 2.2.1.2). Catalysed by transaldolase: BW16_17825.
3. Sedoheptulose 7-phosphate + D-Glyceraldehyde 3-phosphate <=> D-Ribose 5-phosphate + D-Xylulose 5-phosphate (R01641, EC 2.2.1.1). Catalysed by transketolase: BW16_09315, BW16_12510, BW16_12515.
4. D-Xylulose 5-phosphate <=> D-Ribulose 5-phosphate. D-Ribulose 5-phosphate <=> D-Xylulose 5-phosphate (R01529, EC 5.1.3.1). Catalysed by ribulose-phosphate 3-epimerase: BW16_08255.
5. D-Ribulose 5-phosphate <=> D-Ribose 5-phosphate. D-Ribose 5-phosphate <=> D-Ribulose 5-phosphate (R01056, EC 5.3.1.6). Catalysed by ribose 5-phosphate isomerase B: BW16_17740.

## Galacturonate degradation, bacteria, galacturonate => pyruvate + glyceraldehyde-3P (module M00631, complete in this genome)
1. D-Galacturonate <=> D-Tagaturonate (R01983, EC 5.3.1.12). Catalysed by glucuronate isomerase: BW16_16105.
2. D-Tagaturonate <=> D-Altronate. D-Altronate + NAD+ <=> D-Tagaturonate + NADH + H+ (R02555, EC 1.1.1.58). Catalysed by tagaturonate reductase: BW16_16095.
3. D-Altronate <=> 2-Dehydro-3-deoxy-D-gluconate. D-Altronate <=> 2-Dehydro-3-deoxy-D-gluconate + H2O (R01540, EC 4.2.1.7). Catalysed by altronate hydrolase: BW16_16090.
4. 2-Dehydro-3-deoxy-D-gluconate <=> 2-Dehydro-3-deoxy-6-phospho-D-gluconate. ATP + 2-Dehydro-3-deoxy-D-gluconate <=> ADP + 2-Dehydro-3-deoxy-6-phospho-D-gluconate (R01541, EC 2.7.1.45). Catalysed by 2-dehydro-3-deoxygluconokinase: BW16_17305.
5. 2-Dehydro-3-deoxy-6-phospho-D-gluconate <=> Pyruvate + D-Glyceraldehyde 3-phosphate. 2-Dehydro-3-deoxy-6-phospho-D-gluconate <=> D-Glyceraldehyde 3-phosphate + Pyruvate (R05605, EC 4.1.2.14). Catalysed by 2-dehydro-3-deoxyphosphogluconate aldolase / (4S)-4-hydroxy-2-oxoglutarate aldolase: BW16_17300.

## Methylcitrate cycle (module M00982, complete in this genome)
1. Oxaloacetate + Propanoyl-CoA <=> 2-Methylcitrate. 2-Methylcitrate + CoA <=> Propanoyl-CoA + Oxaloacetate + H2O (R00931, EC 2.3.3.5). Catalysed by 2-methylcitrate synthase: BW16_13790.
2. 2-Methylcitrate <=> 2-Methyl-trans-aconitate. Reaction R11263.
3. 2-Methyl-trans-aconitate <=> (Z)-But-2-ene-1,2,3-tricarboxylate. Reaction R11264.
* Alternative to steps 2-3: 2-Methylcitrate <=> (Z)-But-2-ene-1,2,3-tricarboxylate. 2-Methylcitrate <=> (Z)-But-2-ene-1,2,3-tricarboxylate + H2O (R04424, EC 4.2.1.79). Catalysed by 2-methylcitrate dehydratase: prpD (BW16_10130).
4. (Z)-But-2-ene-1,2,3-tricarboxylate <=> (2S,3R)-3-Hydroxybutane-1,2,3-tricarboxylate. (2S,3R)-3-Hydroxybutane-1,2,3-tricarboxylate <=> (Z)-But-2-ene-1,2,3-tricarboxylate + H2O (R04425, EC 4.2.1.99). Catalysed by aconitate hydratase A / 2-methylisocitrate dehydratase: BW16_09365.
5. (2S,3R)-3-Hydroxybutane-1,2,3-tricarboxylate <=> Succinate. (2S,3R)-3-Hydroxybutane-1,2,3-tricarboxylate <=> Pyruvate + Succinate (R00409, EC 4.1.3.30). Catalysed by methylisocitrate lyase: BW16_10125.
6. Succinate <=> Fumarate. Quinone + Succinate <=> Hydroquinone + Fumarate (R02164, EC 1.3.5.1). Catalysed by succinate dehydrogenase flavoprotein subunit: sdhA (BW16_13530); succinate dehydrogenase iron-sulfur subunit: sdhB (BW16_13525); succinate dehydrogenase cytochrome b subunit: BW16_13535.
7. Fumarate <=> (S)-Malate. (S)-Malate <=> Fumarate + H2O (R01082, EC 4.2.1.2). Catalysed by fumarate hydratase, class II: BW16_15965.
8. (S)-Malate <=> Oxaloacetate. (S)-Malate + NAD+ <=> Oxaloacetate + NADH + H+ (R00342, EC 1.1.1.37). Catalysed by malate dehydrogenase: BW16_13780.

## Formaldehyde assimilation, ribulose monophosphate pathway (module M00345, complete in this genome)
1. D-Ribulose 5-phosphate + Formaldehyde <=> D-arabino-Hex-3-ulose 6-phosphate (R05338, EC 4.1.2.43). Catalysed by 3-hexulose-6-phosphate synthase: BW16_12650.
2. D-arabino-Hex-3-ulose 6-phosphate <=> D-Fructose 6-phosphate (R05339, EC 5.3.1.27). Catalysed by 6-phospho-3-hexuloisomerase: BW16_12645.
3. D-Fructose 6-phosphate <=> D-Fructose 1,6-bisphosphate. ATP + D-Fructose 6-phosphate <=> ADP + D-Fructose 1,6-bisphosphate (R00756, EC 2.7.1.11). Catalysed by 6-phosphofructokinase 1: BW16_13815.
4. D-Fructose 1,6-bisphosphate <=> D-Glyceraldehyde 3-phosphate. D-Fructose 1,6-bisphosphate <=> Glycerone phosphate + D-Glyceraldehyde 3-phosphate (R01068, EC 4.1.2.13). Catalysed by fructose-bisphosphate aldolase, class II: BW16_17830.

## Assimilatory nitrate reduction, nitrate => ammonia (module M00531, complete in this genome)
1. Nitrate <=> Nitrite. Nitrite + Acceptor + H2O <=> Nitrate + Reduced acceptor (R00798, EC 1.7.99.-). Catalysed by assimilatory nitrate reductase catalytic subunit: BW16_09945.
2. Nitrite <=> Ammonia. Ammonia + 3 NAD+ + 2 H2O <=> Nitrite + 3 NADH + 3 H+ (R00787, EC 1.7.1.4). Catalysed by nitrite reductase [NAD(P)H] small subunit: BW16_09935; nitrite reductase [NAD(P)H] large subunit: BW16_09940. Alternatively: Ammonia + 3 NADP+ + 2 H2O <=> Nitrite + 3 NADPH + 3 H+ (R00789, EC 1.7.1.4). Catalysed by nitrite reductase [NAD(P)H] small subunit: BW16_09935; nitrite reductase [NAD(P)H] large subunit: BW16_09940.

## Phosphate acetyltransferase-acetate kinase pathway, acetyl-CoA => acetate (module M00579, complete in this genome)
1. Acetyl-CoA <=> Acetyl phosphate. Acetyl-CoA + Orthophosphate <=> CoA + Acetyl phosphate (R00230, EC 2.3.1.8). Catalysed by phosphate acetyltransferase: eutD (BW16_18135).
2. Acetyl phosphate <=> Acetate. ATP + Acetate <=> ADP + Acetyl phosphate (R00315, EC 2.7.2.1). Catalysed by acetate kinase: BW16_13905.

## Reductive pentose phosphate cycle (Calvin cycle) (module M00165, partly present)
1. CO2 + D-Ribulose 1,5-bisphosphate <=> 3-Phospho-D-glycerate. Reaction R00024.
2. 3-Phospho-D-glycerate <=> 3-Phospho-D-glyceroyl phosphate. ATP + 3-Phospho-D-glycerate <=> ADP + 3-Phospho-D-glyceroyl phosphate (R01512, EC 2.7.2.3). Catalysed by phosphoglycerate kinase: pgk (BW16_16420).
3. 3-Phospho-D-glyceroyl phosphate <=> D-Glyceraldehyde 3-phosphate. D-Glyceraldehyde 3-phosphate + Orthophosphate + NAD+ <=> 3-Phospho-D-glyceroyl phosphate + NADH + H+ (R01061, EC 1.2.1.12, 1.2.1.59). Catalysed by glyceraldehyde 3-phosphate dehydrogenase (phosphorylating): BW16_16425; glyceraldehyde-3-phosphate dehydrogenase (NAD(P)+) (phosphorylating): BW16_13745. Alternatively: D-Glyceraldehyde 3-phosphate + Orthophosphate + NADP+ <=> 3-Phospho-D-glyceroyl phosphate + NADPH + H+ (R01063, EC 1.2.1.59). Catalysed by glyceraldehyde-3-phosphate dehydrogenase (NAD(P)+) (phosphorylating): BW16_13745.
4. D-Glyceraldehyde 3-phosphate <=> Glycerone phosphate (R01015, EC 5.3.1.1). Catalysed by triosephosphate isomerase (TIM): tpiA (BW16_16415).
5. D-Glyceraldehyde 3-phosphate + Glycerone phosphate <=> D-Fructose 1,6-bisphosphate. Reaction R01068 (BW16_17830), as in step 4 of module M00345.
6. D-Fructose 1,6-bisphosphate <=> D-Fructose 6-phosphate. D-Fructose 1,6-bisphosphate + H2O <=> D-Fructose 6-phosphate + Orthophosphate (R00762, EC 3.1.3.11). Catalysed by fructose-1,6-bisphosphatase II: glpX (BW16_17815).
7. D-Fructose 6-phosphate + D-Glyceraldehyde 3-phosphate <=> D-Erythrose 4-phosphate + D-Xylulose 5-phosphate. Reaction R01067 (BW16_09315, BW16_12510, BW16_12515), as in step 1 of module M00007.
8. D-Erythrose 4-phosphate + Glycerone phosphate <=> Sedoheptulose 1,7-bisphosphate. Sedoheptulose 1,7-bisphosphate <=> Glycerone phosphate + D-Erythrose 4-phosphate (R01829, EC 4.1.2.13). Catalysed by fructose-bisphosphate aldolase, class II: BW16_17830.
9. From the product of step 7: D-Erythrose 4-phosphate + D-Fructose 6-phosphate <=> Sedoheptulose 7-phosphate + D-Glyceraldehyde 3-phosphate. Reaction R08575 (BW16_17825), as in step 2 of module M00007.
10. From the product of step 8: Sedoheptulose 1,7-bisphosphate <=> Sedoheptulose 7-phosphate. Reaction R01845.
11. Sedoheptulose 7-phosphate + D-Glyceraldehyde 3-phosphate <=> D-Ribose 5-phosphate + D-Xylulose 5-phosphate. Reaction R01641 (BW16_09315, BW16_12510, BW16_12515), as in step 3 of module M00007.
12. D-Ribose 5-phosphate <=> D-Ribulose 5-phosphate. Reaction R01056 (BW16_17740), as in step 5 of module M00007.
13. From the product of step 11: D-Xylulose 5-phosphate <=> D-Ribulose 5-phosphate. Reaction R01529 (BW16_08255), as in step 4 of module M00007.
14. D-Ribulose 5-phosphate <=> D-Ribulose 1,5-bisphosphate. Reaction R01523.

## Reductive citrate cycle (Arnon-Buchanan cycle) (module M00173, partly present)
1. Acetyl-CoA <=> Pyruvate. Reaction R01196 or R10866.
2. Pyruvate <=> Phosphoenolpyruvate. Reaction R00199 or R00206.
3. Phosphoenolpyruvate <=> Oxaloacetate. Reaction R00345.
* Alternative to steps 2-3: Pyruvate <=> Oxaloacetate. ATP + Pyruvate + HCO3- <=> ADP + Orthophosphate + Oxaloacetate (R00344, EC 6.4.1.1). Catalysed by pyruvate carboxylase: BW16_07740.
4. Oxaloacetate <=> (S)-Malate. Reaction R00342 (BW16_13780), as in step 8 of module M00982.
5. (S)-Malate <=> Fumarate. Reaction R01082 (BW16_15965), as in step 7 of module M00982.
6. Fumarate <=> Succinate. Reaction R02164 (sdhA, sdhB, BW16_13535), as in step 6 of module M00982.
7. Succinate <=> Succinyl-CoA. ATP + Succinate + CoA <=> ADP + Orthophosphate + Succinyl-CoA (R00405, EC 6.2.1.5). Catalysed by succinyl-CoA synthetase alpha subunit: BW16_08405; succinyl-CoA synthetase beta subunit: sucC (BW16_08400).
8. Succinyl-CoA <=> 2-Oxoglutarate. Reaction R01197.
9. 2-Oxoglutarate <=> Isocitrate. Isocitrate + NADP+ <=> 2-Oxoglutarate + CO2 + NADPH + H+ (R00267, EC 1.1.1.42). Catalysed by isocitrate dehydrogenase: BW16_13785.
10. Isocitrate <=> cis-Aconitate. Isocitrate <=> cis-Aconitate + H2O (R01900, EC 4.2.1.3). Catalysed by aconitate hydratase: BW16_09365.
11. cis-Aconitate <=> Citrate. Citrate <=> cis-Aconitate + H2O (R01325, EC 4.2.1.3). Catalysed by aconitate hydratase: BW16_09365.
12. Citrate <=> (3S)-Citryl-CoA. Reaction R01322.
13. (3S)-Citryl-CoA <=> Oxaloacetate + Acetyl-CoA. Reaction R00354.

## Assimilatory sulfate reduction, sulfate => H2S (module M00176, partly present)
1. Sulfate <=> Adenylyl sulfate. ATP + Sulfate <=> Diphosphate + Adenylyl sulfate (R00529, EC 2.7.7.4). Catalysed by sulfate adenylyltransferase: sat (BW16_08155).
2. Adenylyl sulfate <=> 3'-Phosphoadenylyl sulfate. ATP + Adenylyl sulfate <=> ADP + 3'-Phosphoadenylyl sulfate (R00509, EC 2.7.1.25). Catalysed by adenylylsulfate kinase: BW16_08160.
3. 3'-Phosphoadenylyl sulfate <=> Sulfite. Thioredoxin + 3'-Phosphoadenylyl sulfate <=> Thioredoxin disulfide + Sulfite + Adenosine 3',5'-bisphosphate (R02021, EC 1.8.4.8). Catalysed by phosphoadenosine phosphosulfate reductase: BW16_08145.
4. Sulfite <=> Hydrogen sulfide. Hydrogen sulfide + 3 NADP+ + 3 H2O <=> Sulfite + 3 NADPH + 3 H+ (R00858, EC 1.8.1.2). Catalysed by sulfite reductase (NADPH) flavoprotein alpha-component: BW16_09765.

## Ectoine biosynthesis, aspartate => ectoine (module M00033, partly present)
1. L-Aspartate <=> 4-Phospho-L-aspartate. ATP + L-Aspartate <=> ADP + 4-Phospho-L-aspartate (R00480, EC 2.7.2.4). Catalysed by aspartate kinase: BW16_02145, BW16_08765, BW16_13545.
2. 4-Phospho-L-aspartate <=> L-Aspartate 4-semialdehyde. L-Aspartate 4-semialdehyde + Orthophosphate + NADP+ <=> 4-Phospho-L-aspartate + NADPH + H+ (R02291, EC 1.2.1.11). Catalysed by aspartate-semialdehyde dehydrogenase: BW16_08760.
3. L-Aspartate 4-semialdehyde <=> L-2,4-Diaminobutanoate. L-Glutamate + L-Aspartate 4-semialdehyde <=> 2-Oxoglutarate + L-2,4-Diaminobutanoate (R06977, EC 2.6.1.76). Catalysed by diaminobutyrate-2-oxoglutarate transaminase: BW16_05840.
4. L-2,4-Diaminobutanoate <=> N(gamma)-Acetyldiaminobutyrate. Reaction R06978.
5. N(gamma)-Acetyldiaminobutyrate <=> Ectoine. Reaction R06979.

## Further reactions
* Acetyl-CoA <=> Malonyl-CoA. ATP + Acetyl-CoA + HCO3- <=> ADP + Orthophosphate + Malonyl-CoA (R00742, EC 6.4.1.2). Catalysed by acetyl-CoA carboxylase, biotin carboxylase subunit: BW16_09800, BW16_11745; acetyl-CoA carboxylase carboxyl transferase subunit alpha: BW16_06345, BW16_13820; acetyl-CoA carboxylase carboxyl transferase subunit beta: BW16_13825; acetyl-CoA carboxylase biotin carboxyl carrier protein: BW16_09795, BW16_11750.
* Propanoyl-CoA <=> (S)-Methylmalonyl-CoA. ATP + Propanoyl-CoA + HCO3- <=> ADP + Orthophosphate + (S)-Methylmalonyl-CoA (R01859, EC 6.4.1.3). Catalysed by propionyl-CoA carboxylase beta subunit: BW16_11570.
* Crotonoyl-CoA <=> (S)-3-Hydroxybutanoyl-CoA. (S)-3-Hydroxybutanoyl-CoA <=> Crotonoyl-CoA + H2O (R03026, EC 4.2.1.17). Catalysed by enoyl-CoA hydratase: BW16_13580.
* (S)-3-Hydroxybutanoyl-CoA <=> Acetoacetyl-CoA. (S)-3-Hydroxybutanoyl-CoA + NAD+ <=> Acetoacetyl-CoA + NADH + H+ (R01975, EC 1.1.1.35). Catalysed by 3-hydroxyacyl-CoA dehydrogenase: BW16_15895.
* Acetoacetyl-CoA <=> Acetyl-CoA. 2 Acetyl-CoA <=> CoA + Acetoacetyl-CoA (R00238, EC 2.3.1.16, 2.3.1.9). Catalysed by acetyl-CoA C-acetyltransferase: BW16_12880, BW16_17880; acetyl-CoA acyltransferase: BW16_15890.
* Catechol <=> 2-Hydroxymuconate semialdehyde. Catechol + Oxygen <=> 2-Hydroxymuconate semialdehyde (R00816, EC 1.13.11.2). Catalysed by catechol 2,3-dioxygenase: BW16_18710.
* 2-Hydroxymuconate <=> gamma-Oxalocrotonate (R03966, EC 5.3.2.6). Catalysed by 4-oxalocrotonate tautomerase: BW16_17975.
* 4-Methylcatechol <=> 2-Hydroxy-5-methyl-cis,cis-muconic semialdehyde. 4-Methylcatechol + Oxygen <=> 2-Hydroxy-5-methyl-cis,cis-muconic semialdehyde (R05295, EC 1.13.11.2). Catalysed by catechol 2,3-dioxygenase: BW16_18710.
* 2-Hydroxy-5-methyl-cis,cis-muconate <=> 2-Oxo-5-methyl-cis-muconate (R05389, EC 5.3.2.6). Catalysed by 4-oxalocrotonate tautomerase: BW16_17975.
* (R)-3-Hydroxybutanoyl-CoA <=> Crotonoyl-CoA. (R)-3-Hydroxybutanoyl-CoA <=> Crotonoyl-CoA + H2O (R03027, EC 4.2.1.55). Catalysed by 3-hydroxybutyryl-CoA dehydratase: BW16_01325.
* Oxaloacetate + Acetyl-CoA <=> Citrate. Citrate + CoA <=> Acetyl-CoA + H2O + Oxaloacetate (R00351, EC 2.3.3.1, 2.3.3.5). Catalysed by citrate synthase: BW16_10135, BW16_13790.
* Isocitrate <=> Oxalosuccinate. Isocitrate + NADP+ <=> Oxalosuccinate + NADPH + H+ (R01899, EC 1.1.1.42). Catalysed by isocitrate dehydrogenase: BW16_13785.
* Oxalosuccinate <=> 2-Oxoglutarate. Oxalosuccinate <=> 2-Oxoglutarate + CO2 (R00268, EC 1.1.1.42). Catalysed by isocitrate dehydrogenase: BW16_13785.
* 2-Oxoglutarate <=> L-Glutamate. L-Glutamate + NADP+ + H2O <=> 2-Oxoglutarate + Ammonia + NADPH + H+ (R00248, EC 1.4.1.13, 1.4.1.4). Catalysed by glutamate dehydrogenase (NADP+): BW16_18605; glutamate synthase (NADPH) large chain: BW16_09965; glutamate synthase (NADPH) small chain: BW16_09960.
* 5-Aminopentanoate <=> 5-Oxopentanoate. 5-Aminopentanoate + 2-Oxoglutarate <=> 5-Oxopentanoate + L-Glutamate (R02274, EC 2.6.1.48). Catalysed by 4-aminobutyrate aminotransferase / (S)-3-amino-2-methylpropionate transaminase / 5-aminovalerate transaminase: BW16_02180.
* 5-Oxopentanoate <=> Glutarate. 5-Oxopentanoate + NAD+ + H2O <=> Glutarate + NADH + H+ (R02401, EC 1.2.1.20). Catalysed by succinate-semialdehyde dehydrogenase / glutarate-semialdehyde dehydrogenase: gabD (BW16_02190).
* Glycine <=> L-Serine. 5,10-Methylenetetrahydrofolate + Glycine + H2O <=> Tetrahydrofolate + L-Serine (R00945, EC 2.1.2.1). Catalysed by glycine hydroxymethyltransferase: BW16_17730.
* Hydroxypyruvate <=> D-Glycerate. D-Glycerate + NAD+ <=> Hydroxypyruvate + NADH + H+ (R01388, EC 1.1.1.26, 1.1.1.81). Catalysed by glyoxylate reductase: BW16_15615; glyoxylate/hydroxypyruvate/2-ketogluconate reductase: BW16_16675.
* D-Glycerate <=> 2-Phospho-D-glycerate. D-Glycerate + ATP <=> 2-Phospho-D-glycerate + ADP (R08572, EC 2.7.1.165). Catalysed by glycerate 2-kinase: BW16_19245.
* 2-Phospho-D-glycerate <=> Phosphoenolpyruvate. 2-Phospho-D-glycerate <=> Phosphoenolpyruvate + H2O (R00658, EC 4.2.1.11). Catalysed by enolase 1/2/3: eno (BW16_16405).
* 4-Methylbenzyl alcohol <=> p-Tolualdehyde. 4-Methylbenzyl alcohol + NAD+ <=> p-Tolualdehyde + NADH + H+ (R05282, EC 1.1.1.90). Catalysed by aryl-alcohol dehydrogenase: BW16_06530.
* 2-Methylbenzyl alcohol <=> 2-Methylbenzaldehyde. 2-Methylbenzyl alcohol + NAD+ <=> 2-Methylbenzaldehyde + NADH + H+ (R05348, EC 1.1.1.90). Catalysed by aryl-alcohol dehydrogenase: BW16_06530.
* 3-Methylbenzyl alcohol <=> 3-Methylbenzaldehyde. 3-Methylbenzyl alcohol + NAD+ <=> 3-Methylbenzaldehyde + NADH + H+ (R05347, EC 1.1.1.90). Catalysed by aryl-alcohol dehydrogenase: BW16_06530.
* (3S)-3-Hydroxyadipyl-CoA <=> 3-Oxoadipyl-CoA. (3S)-3-Hydroxyadipyl-CoA + NAD+ <=> 3-Oxoadipyl-CoA + NADH + H+ (R06941, EC 1.1.1.157). Catalysed by 3-hydroxybutyryl-CoA dehydrogenase: BW16_17875.
* 3-Oxoadipyl-CoA <=> Succinyl-CoA. Succinyl-CoA + Acetyl-CoA <=> CoA + 3-Oxoadipyl-CoA (R00829, EC 2.3.1.16). Catalysed by acetyl-CoA acyltransferase: BW16_15890.
* Acetate <=> Acetyl-CoA. ATP + Acetate + CoA <=> AMP + Diphosphate + Acetyl-CoA (R00235, EC 6.2.1.1). Catalysed by acetyl-CoA synthetase: BW16_09775, BW16_14030, BW16_14120.
* Formate + Tetrahydrofolate <=> 10-Formyltetrahydrofolate. Tetrahydrofolate + Formate + ATP <=> ADP + Orthophosphate + 10-Formyltetrahydrofolate (R00943, EC 6.3.4.3). Catalysed by formate--tetrahydrofolate ligase: BW16_10540.
* 10-Formyltetrahydrofolate <=> 5,10-Methenyltetrahydrofolate. 5,10-Methenyltetrahydrofolate + H2O <=> 10-Formyltetrahydrofolate + H+ (R01655, EC 3.5.4.9). Catalysed by methylenetetrahydrofolate dehydrogenase (NADP+) / methenyltetrahydrofolate cyclohydrolase: BW16_11730.
* 5,10-Methenyltetrahydrofolate <=> 5,10-Methylenetetrahydrofolate. 5,10-Methylenetetrahydrofolate + NADP+ <=> 5,10-Methenyltetrahydrofolate + NADPH (R01220, EC 1.5.1.5). Catalysed by methylenetetrahydrofolate dehydrogenase (NADP+) / methenyltetrahydrofolate cyclohydrolase: BW16_11730.
* 5,10-Methylenetetrahydrofolate <=> 5-Methyltetrahydrofolate. 5-Methyltetrahydrofolate + NAD+ <=> 5,10-Methylenetetrahydrofolate + NADH + H+ (R07168, EC 1.5.1.54). Catalysed by methionine synthase / methylenetetrahydrofolate reductase (NADH): BW16_05885.
* (2R)-3-Sulfolactate <=> 3-Sulfopyruvate. (2R)-3-Sulfolactate + NAD+ <=> 3-Sulfopyruvate + NADH + H+ (R07136, EC 1.1.1.37). Catalysed by malate dehydrogenase: BW16_13780.
* Ascorbate <=> L-Ascorbate 6-phosphate. Protein N(pi)-phospho-L-histidine + Ascorbate <=> Protein histidine + L-Ascorbate 6-phosphate (R07671, EC 2.7.1.194). Catalysed by ascorbate PTS system EIIB component: BW16_09645; ascorbate PTS system EIIC component: BW16_09640.
* L-Ribulose 5-phosphate <=> D-Xylulose 5-phosphate (R05850, EC 5.1.3.4). Catalysed by L-ribulose-5-phosphate 4-epimerase: araD (BW16_12615).
* 3-Oxopropanoate <=> Acetyl-CoA. 3-Oxopropanoate + CoA + NAD+ <=> Acetyl-CoA + CO2 + NADH + H+ (R00705, EC 1.2.1.18, 1.2.1.27). Catalysed by malonate-semialdehyde dehydrogenase (acetylating) / methylmalonate-semialdehyde dehydrogenase: BW16_09600.
* 3-Oxopropanoate <=> Acetyl-CoA. 3-Oxopropanoate + CoA + NADP+ <=> Acetyl-CoA + CO2 + NADPH + H+ (R00706, EC 1.2.1.18). Catalysed by malonate-semialdehyde dehydrogenase (acetylating) / methylmalonate-semialdehyde dehydrogenase: BW16_09600.
